One subsystem of AGORA2 Haemophilus influenzae F3047, a genome-scale metabolic model of Haemophilus influenzae F3047, version 2.01: 109 reactions and 6 genes.
Reactions are grouped by the subsystem they have in other AGORA2 strains.

reaction | equation | compartment | EC | gene rule | PMID
2-methylpropionyl-ACPmalonyl-[acyl-carrier-protein] C-acyltransferase (decarboxylating) | 2-methylpropionyl-ACP,isobutyryl-ACP + proton + Malonyl-[acyl-carrier protein] => 4-methyl-3-oxo-pentanoyl-ACP + acyl carrier protein + Carbon dioxide | cytoplasm | 2.3.1.41 | HICON_RS05590 and unknown gene | -
4-methyl-3-oxo-pentanoyl-ACPNADP+ oxidoreductase | 4-methyl-3-oxo-pentanoyl-ACP + proton + Nicotinamide adenine dinucleotide phosphate - reduced <=> 4-methyl-3-hydroxy-pentanoyl-ACP + Nicotinamide adenine dinucleotide phosphate | cytoplasm | 1.1.1.100 | HICON_RS05600 | -
3-methylbutanoyl-ACPmalonyl-[acyl-carrier-protein] C-acyltransferase (decarboxylating) | 3-methylbutanoyl-ACP,isovaleryl-ACP + proton + Malonyl-[acyl-carrier protein] => 5-methyl-3-oxo-hexanoyl-ACP + acyl carrier protein + Carbon dioxide | cytoplasm | 2.3.1.41 | HICON_RS05590 and unknown gene | -
5-methyl-3-oxo-hexanoyl-ACPNADP+ oxidoreductase | 5-methyl-3-oxo-hexanoyl-ACP + proton + Nicotinamide adenine dinucleotide phosphate - reduced <=> 5-methyl-3-hydroxy-hexanoyl-ACP + Nicotinamide adenine dinucleotide phosphate | cytoplasm | 1.1.1.100 | HICON_RS05600 | -
5-methyl-3-hydroxy-hexanoyl-ACP hydro-lyase | 5-methyl-3-hydroxy-hexanoyl-ACP => 5-methyl-trans-hex-2-enoyl-ACP + Water | cytoplasm | 4.2.1.59 | - | -
5-methyl-trans-hex-2-enoyl-ACPNAD+ oxidoreductase (A-specific) | 5-methyl-trans-hex-2-enoyl-ACP + proton + Nicotinamide adenine dinucleotide - reduced => 5-methyl-hexanoyl-ACP + Nicotinamide adenine dinucleotide | cytoplasm | 1.3.1.9 | HICON_RS05865 | -
5-methyl-hexanoyl-ACPmalonyl-[acyl-carrier-protein] C-acyltransferase (decarboxylating) | 5-methyl-hexanoyl-ACP + proton + Malonyl-[acyl-carrier protein] => 7-methyl-3-oxo-octanoyl-ACP + acyl carrier protein + Carbon dioxide | cytoplasm | 2.3.1.41 | unknown gene and HICON_RS05590 | -
7-methyl-3-oxo-octanoyl-ACPNADP+ oxidoreductase | 7-methyl-3-oxo-octanoyl-ACP + proton + Nicotinamide adenine dinucleotide phosphate - reduced <=> 7-methyl-3-hydroxy-octanoyl-ACP + Nicotinamide adenine dinucleotide phosphate | cytoplasm | 1.1.1.100 | HICON_RS05600 | -
7-methyl-3-hydroxy-octanoyl-ACP hydro-lyase | 7-methyl-3-hydroxy-octanoyl-ACP => 7-methyl-trans-oct-2-enoyl-ACP + Water | cytoplasm | 4.2.1.59 | - | -
7-methyl-trans-oct-2-enoyl-ACPNAD+ oxidoreductase (A-specific) | 7-methyl-trans-oct-2-enoyl-ACP + proton + Nicotinamide adenine dinucleotide - reduced => 7-methyl-octanoyl-ACP + Nicotinamide adenine dinucleotide | cytoplasm | 1.3.1.9 | HICON_RS05865 | -
7-methyl-octanoyl-ACPmalonyl-[acyl-carrier-protein] C-acyltransferase (decarboxylating) | 7-methyl-octanoyl-ACP + proton + Malonyl-[acyl-carrier protein] => 9-methyl-3-oxo-decanoyl-ACP + acyl carrier protein + Carbon dioxide | cytoplasm | 2.3.1.41 | HICON_RS05590 and unknown gene | -
9-methyl-3-oxo-decanoyl-ACPNADP+ oxidoreductase | 9-methyl-3-oxo-decanoyl-ACP + proton + Nicotinamide adenine dinucleotide phosphate - reduced <=> 9-methyl-3-hydroxy-decanoyl-ACP + Nicotinamide adenine dinucleotide phosphate | cytoplasm | 1.1.1.100 | HICON_RS05600 | -
9-methyl-3-hydroxy-decanoyl-ACP hydro-lyase | 9-methyl-3-hydroxy-decanoyl-ACP => 9-methyl-trans-dec-2-enoyl-ACP + Water | cytoplasm | 4.2.1.59 | - | -
9-methyl-trans-dec-2-enoyl-ACPNAD+ oxidoreductase (A-specific) | 9-methyl-trans-dec-2-enoyl-ACP + proton + Nicotinamide adenine dinucleotide - reduced => 9-methyl-decanoyl-ACP + Nicotinamide adenine dinucleotide | cytoplasm | 1.3.1.9 | HICON_RS05865 | -
9-methyl-decanoyl-ACPmalonyl-[acyl-carrier-protein] C-acyltransferase (decarboxylating) | 9-methyl-decanoyl-ACP + proton + Malonyl-[acyl-carrier protein] => 11-methyl-3-oxo-dodecanoyl-ACP + acyl carrier protein + Carbon dioxide | cytoplasm | 2.3.1.41 | unknown gene and HICON_RS05590 | -
11-methyl-3-oxo-dodecanoyl-ACPNADP+ oxidoreductase | 11-methyl-3-oxo-dodecanoyl-ACP + proton + Nicotinamide adenine dinucleotide phosphate - reduced <=> 11-methyl-3-hydroxy-dodecanoyl-ACP + Nicotinamide adenine dinucleotide phosphate | cytoplasm | 1.1.1.100 | HICON_RS05600 | -
11-methyl-3-hydroxy-dodecanoyl-ACP hydro-lyase | 11-methyl-3-hydroxy-dodecanoyl-ACP => 11-methyl-trans-dodec-2-enoyl-ACP + Water | cytoplasm | 4.2.1.59 | - | -
11-methyl-trans-dodec-2-enoyl-ACPNAD+ oxidoreductase (A-specific) | 11-methyl-trans-dodec-2-enoyl-ACP + proton + Nicotinamide adenine dinucleotide - reduced => 11-methyl-dodecanoyl-ACP + Nicotinamide adenine dinucleotide | cytoplasm | 1.3.1.9 | HICON_RS05865 | -
11-methyl-dodecanoyl-ACPmalonyl-[acyl-carrier-protein] C-acyltransferase (decarboxylating) | 11-methyl-dodecanoyl-ACP + proton + Malonyl-[acyl-carrier protein] => 13-methyl-3-oxo-tetra-decanoyl-ACP + acyl carrier protein + Carbon dioxide | cytoplasm | 2.3.1.41 | unknown gene and HICON_RS05590 | -
13-methyl-3-oxo-tetra-decanoyl-ACPNADP+ oxidoreductase | 13-methyl-3-oxo-tetra-decanoyl-ACP + proton + Nicotinamide adenine dinucleotide phosphate - reduced <=> 13-methyl-3-hydroxy-tetra-decanoyl-ACP + Nicotinamide adenine dinucleotide phosphate | cytoplasm | 1.1.1.100 | HICON_RS05600 | -
13-methyl-3-hydroxy-tetra-decanoyl-ACP hydro-lyase | 13-methyl-3-hydroxy-tetra-decanoyl-ACP => 13-methyl-trans-tetra-dec-2-enoyl-ACP + Water | cytoplasm | 4.2.1.59 | - | -
13-methyl-trans-tetra-dec-2-enoyl-ACPNAD+ oxidoreductase (A-specific) | 13-methyl-trans-tetra-dec-2-enoyl-ACP + proton + Nicotinamide adenine dinucleotide - reduced => 13-methyl-tetra-decanoyl-ACP + Nicotinamide adenine dinucleotide | cytoplasm | 1.3.1.9 | HICON_RS05865 | -
13-methyl-tetra-decanoyl-ACPmalonyl-[acyl-carrier-protein] C-acyltransferase (decarboxylating) | 13-methyl-tetra-decanoyl-ACP + proton + Malonyl-[acyl-carrier protein] => 15-methyl-3-oxo-hexa-decanoyl-ACP + acyl carrier protein + Carbon dioxide | cytoplasm | 2.3.1.41 | unknown gene and HICON_RS05590 | -
15-methyl-3-oxo-hexa-decanoyl-ACPNADP+ oxidoreductase | 15-methyl-3-oxo-hexa-decanoyl-ACP + proton + Nicotinamide adenine dinucleotide phosphate - reduced <=> 15-methyl-3-hydroxy-hexa-decanoyl-ACP + Nicotinamide adenine dinucleotide phosphate | cytoplasm | 1.1.1.100 | HICON_RS05600 | -
15-methyl-3-hydroxy-hexa-decanoyl-ACP hydro-lyase | 15-methyl-3-hydroxy-hexa-decanoyl-ACP => 15-methyl-trans-hexa-dec-2-enoyl-ACP + Water | cytoplasm | 4.2.1.59 | - | -
15-methyl-trans-hexa-dec-2-enoyl-ACPNAD+ oxidoreductase (A-specific) | 15-methyl-trans-hexa-dec-2-enoyl-ACP + proton + Nicotinamide adenine dinucleotide - reduced => 15-methyl-hexa-decanoyl-ACP + Nicotinamide adenine dinucleotide | cytoplasm | 1.3.1.9 | HICON_RS05865 | -
4-methyl-3-oxo-hexanoyl-ACPmalonyl-[acyl-carrier-protein] C-acyltransferase (decarboxylating) | 2-methylbutanoyl-ACP,2-methylbutyryl-ACP + proton + Malonyl-[acyl-carrier protein] => 4-methyl-3-oxo-hexanoyl-ACP + acyl carrier protein + Carbon dioxide | cytoplasm | 2.3.1.41 | unknown gene and HICON_RS05590 | -
4-methyl-3-oxo-hexanoyl-ACPNADP+ oxidoreductase | 4-methyl-3-oxo-hexanoyl-ACP + proton + Nicotinamide adenine dinucleotide phosphate - reduced <=> 4-methyl-3-hydroxy-hexanoyl-ACP + Nicotinamide adenine dinucleotide phosphate | cytoplasm | 1.1.1.100 | HICON_RS05600 | -
4-methyl-3-hydroxy-hexanoyl-ACP hydro-lyase | 4-methyl-3-hydroxy-hexanoyl-ACP => 4-methyl-trans-hex-2-enoyl-ACP + Water | cytoplasm | 4.2.1.59 | - | -
4-methyl-trans-hex-2-enoyl-ACPNAD+ oxidoreductase (A-specific) | 4-methyl-trans-hex-2-enoyl-ACP + proton + Nicotinamide adenine dinucleotide - reduced => 4-methyl-hexanoyl-ACP + Nicotinamide adenine dinucleotide | cytoplasm | 1.3.1.9 | HICON_RS05865 | -
4-methyl-hexanoyl-ACPmalonyl-[acyl-carrier-protein] C-acyltransferase (decarboxylating) | 4-methyl-hexanoyl-ACP + proton + Malonyl-[acyl-carrier protein] => 6-methyl-3-oxo-octanoyl-ACP + acyl carrier protein + Carbon dioxide | cytoplasm | 2.3.1.41 | unknown gene and HICON_RS05590 | -
6-methyl-3-oxo-octanoyl-ACPNADP+ oxidoreductase | 6-methyl-3-oxo-octanoyl-ACP + proton + Nicotinamide adenine dinucleotide phosphate - reduced <=> 6-methyl-3-hydroxy-octanoyl-ACP + Nicotinamide adenine dinucleotide phosphate | cytoplasm | 1.1.1.100 | HICON_RS05600 | -
6-methyl-3-hydroxy-octanoyl-ACP hydro-lyase | 6-methyl-3-hydroxy-octanoyl-ACP => 6-methyl-trans-oct-2-enoyl-ACP + Water | cytoplasm | 4.2.1.59 | - | -
6-methyl-trans-oct-2-enoyl-ACPNAD+ oxidoreductase (A-specific) | 6-methyl-trans-oct-2-enoyl-ACP + proton + Nicotinamide adenine dinucleotide - reduced => 6-methyl-octanoyl-ACP + Nicotinamide adenine dinucleotide | cytoplasm | 1.3.1.9 | HICON_RS05865 | -
6-methyl-octanoyl-ACPmalonyl-[acyl-carrier-protein] C-acyltransferase (decarboxylating) | 6-methyl-octanoyl-ACP + proton + Malonyl-[acyl-carrier protein] => 8-methyl-3-oxo-decanoyl-ACP + acyl carrier protein + Carbon dioxide | cytoplasm | 2.3.1.41 | unknown gene and HICON_RS05590 | -
8-methyl-3-oxo-decanoyl-ACPNADP+ oxidoreductase | 8-methyl-3-oxo-decanoyl-ACP + proton + Nicotinamide adenine dinucleotide phosphate - reduced <=> 8-methyl-3-hydroxy-decanoyl-ACP + Nicotinamide adenine dinucleotide phosphate | cytoplasm | 1.1.1.100 | HICON_RS05600 | -
8-methyl-3-hydroxy-decanoyl-ACP hydro-lyase | 8-methyl-3-hydroxy-decanoyl-ACP => 8-methyl-trans-dec-2-enoyl-ACP + Water | cytoplasm | 4.2.1.59 | - | -
8-methyl-trans-dec-2-enoyl-ACPNAD+ oxidoreductase (A-specific) | 8-methyl-trans-dec-2-enoyl-ACP + proton + Nicotinamide adenine dinucleotide - reduced => 8-methyl-decanoyl-ACP + Nicotinamide adenine dinucleotide | cytoplasm | 1.3.1.9 | HICON_RS05865 | -
8-methyl-decanoyl-ACPmalonyl-[acyl-carrier-protein] C-acyltransferase (decarboxylating) | 8-methyl-decanoyl-ACP + proton + Malonyl-[acyl-carrier protein] => 10-methyl-3-oxo-dodecanoyl-ACP + acyl carrier protein + Carbon dioxide | cytoplasm | 2.3.1.41 | unknown gene and HICON_RS05590 | -
10-methyl-3-oxo-dodecanoyl-ACPNADP+ oxidoreductase | 10-methyl-3-oxo-dodecanoyl-ACP + proton + Nicotinamide adenine dinucleotide phosphate - reduced <=> 10-methyl-3-hydroxy-dodecanoyl-ACP + Nicotinamide adenine dinucleotide phosphate | cytoplasm | 1.1.1.100 | HICON_RS05600 | -
10-methyl-3-hydroxy-dodecanoyl-ACP hydro-lyase | 10-methyl-3-hydroxy-dodecanoyl-ACP => 10-methyl-trans-dodec-2-enoyl-ACP + Water | cytoplasm | 4.2.1.59 | - | -
10-methyl-trans-dodec-2-enoyl-ACPNAD+ oxidoreductase (A-specific) | 10-methyl-trans-dodec-2-enoyl-ACP + proton + Nicotinamide adenine dinucleotide - reduced => 10-methyl-dodecanoyl-ACP + Nicotinamide adenine dinucleotide | cytoplasm | 1.3.1.9 | HICON_RS05865 | -
10-methyl-dodecanoyl-ACPmalonyl-[acyl-carrier-protein] C-acyltransferase (decarboxylating) | 10-methyl-dodecanoyl-ACP + proton + Malonyl-[acyl-carrier protein] => 12-methyl-3-oxo-tetra-decanoyl-ACP + acyl carrier protein + Carbon dioxide | cytoplasm | 2.3.1.41 | unknown gene and HICON_RS05590 | -
12-methyl-3-oxo-tetra-decanoyl-ACPNADP+ oxidoreductase | 12-methyl-3-oxo-tetra-decanoyl-ACP + proton + Nicotinamide adenine dinucleotide phosphate - reduced <=> 12-methyl-3-hydroxy-tetra-decanoyl-ACP + Nicotinamide adenine dinucleotide phosphate | cytoplasm | 1.1.1.100 | HICON_RS05600 | -
12-methyl-3-hydroxy-tetra-decanoyl-ACP hydro-lyase | 12-methyl-3-hydroxy-tetra-decanoyl-ACP => 12-methyl-trans-tetra-dec-2-enoyl-ACP + Water | cytoplasm | 4.2.1.59 | - | -
12-methyl-trans-tetra-dec-2-enoyl-ACPNAD+ oxidoreductase (A-specific) | 12-methyl-trans-tetra-dec-2-enoyl-ACP + proton + Nicotinamide adenine dinucleotide - reduced => 12-methyl-tetra-decanoyl-ACP + Nicotinamide adenine dinucleotide | cytoplasm | 1.3.1.9 | HICON_RS05865 | -
12-methyl-tetra-decanoyl-ACPmalonyl-[acyl-carrier-protein] C-acyltransferase (decarboxylating) | 12-methyl-tetra-decanoyl-ACP + proton + Malonyl-[acyl-carrier protein] => 14-methyl-3-oxo-hexa-decanoyl-ACP + acyl carrier protein + Carbon dioxide | cytoplasm | 2.3.1.41 | unknown gene and HICON_RS05590 | -
14-methyl-3-oxo-hexa-decanoyl-ACPNADP+ oxidoreductase | 14-methyl-3-oxo-hexa-decanoyl-ACP + proton + Nicotinamide adenine dinucleotide phosphate - reduced <=> 14-methyl-3-hydroxy-hexa-decanoyl-ACP + Nicotinamide adenine dinucleotide phosphate | cytoplasm | 1.1.1.100 | HICON_RS05600 | -
14-methyl-3-hydroxy-hexa-decanoyl-ACP hydro-lyase | 14-methyl-3-hydroxy-hexa-decanoyl-ACP => 14-methyl-trans-hexa-dec-2-enoyl-ACP + Water | cytoplasm | 4.2.1.59 | - | -
14-methyl-trans-hexa-dec-2-enoyl-ACPNAD+ oxidoreductase (A-specific) | 14-methyl-trans-hexa-dec-2-enoyl-ACP + proton + Nicotinamide adenine dinucleotide - reduced => 14-methyl-hexa-decanoyl-ACP + Nicotinamide adenine dinucleotide | cytoplasm | 1.3.1.9 | HICON_RS05865 | -
10-methyl-trans-undec-2-enoyl-ACPNAD+ oxidoreductase (A-specific) | 10-methyl-trans-undec-2-enoyl-ACP + proton + Nicotinamide adenine dinucleotide - reduced => 10-methyl-undecanoyl-ACP + Nicotinamide adenine dinucleotide | cytoplasm | 1.3.1.9 | HICON_RS05865 | -
10-methyl-undecanoyl-ACPmalonyl-[acyl-carrier-protein] C-acyltransferase (decarboxylating) | 10-methyl-undecanoyl-ACP + proton + Malonyl-[acyl-carrier protein] => 12-methyl-3-oxo-tridecanoyl-ACP + acyl carrier protein + Carbon dioxide | cytoplasm | 2.3.1.41 | unknown gene and HICON_RS05590 | -
12-methyl-3-oxo-tridecanoyl-ACPNADP+ oxidoreductase | 12-methyl-3-oxo-tridecanoyl-ACP + proton + Nicotinamide adenine dinucleotide phosphate - reduced <=> 12-methyl-3-hydroxy-tridecanoyl-ACP + Nicotinamide adenine dinucleotide phosphate | cytoplasm | 1.1.1.100 | HICON_RS05600 | -
12-methyl-trans-tridec-2-enoyl-ACPNAD+ oxidoreductase (A-specific) | 12-methyl-trans-tridec-2-enoyl-ACP + proton + Nicotinamide adenine dinucleotide - reduced => 12-methyl-tridecanoyl-ACP + Nicotinamide adenine dinucleotide | cytoplasm | 1.3.1.9 | HICON_RS05865 | -
12-methyl-tridecanoyl-ACPmalonyl-[acyl-carrier-protein] C-acyltransferase (decarboxylating) | 12-methyl-tridecanoyl-ACP + proton + Malonyl-[acyl-carrier protein] => 14-methyl-3-oxo-pentadecanoyl-ACP + acyl carrier protein + Carbon dioxide | cytoplasm | 2.3.1.41 | HICON_RS05590 and unknown gene | -
14-methyl-3-oxo-pentadecanoyl-ACPNADP+ oxidoreductase | 14-methyl-3-oxo-pentadecanoyl-ACP + proton + Nicotinamide adenine dinucleotide phosphate - reduced <=> 14-methyl-3-hydroxy-pentadecanoyl-ACP + Nicotinamide adenine dinucleotide phosphate | cytoplasm | 1.1.1.100 | HICON_RS05600 | -
14-methyl-trans-pentadec-2-enoyl-ACPNAD+ oxidoreductase (A-specific) | 14-methyl-trans-pentadec-2-enoyl-ACP + proton + Nicotinamide adenine dinucleotide - reduced => 14-methyl-pentadecanoyl-ACP + Nicotinamide adenine dinucleotide | cytoplasm | 1.3.1.9 | HICON_RS05865 | -
4-methyl-trans-pent-2-enoyl-ACPNAD+ oxidoreductase (A-specific) | 4-methyl-trans-pent-2-enoyl-ACP + proton + Nicotinamide adenine dinucleotide - reduced => 4-methyl-pentanoyl-ACP + Nicotinamide adenine dinucleotide | cytoplasm | 1.3.1.9 | HICON_RS05865 | -
4-methyl-pentanoyl-ACPmalonyl-[acyl-carrier-protein] C-acyltransferase (decarboxylating) | 4-methyl-pentanoyl-ACP + proton + Malonyl-[acyl-carrier protein] => 6-methyl-3-oxo-heptanoyl-ACP + acyl carrier protein + Carbon dioxide | cytoplasm | 2.3.1.41 | unknown gene and HICON_RS05590 | -
6-methyl-3-oxo-heptanoyl-ACPNADP+ oxidoreductase | 6-methyl-3-oxo-heptanoyl-ACP + proton + Nicotinamide adenine dinucleotide phosphate - reduced <=> 6-methyl-3-hydroxy-heptanoyl-ACP + Nicotinamide adenine dinucleotide phosphate | cytoplasm | 1.1.1.100 | HICON_RS05600 | -
6-methyl-trans-hept-2-enoyl-ACPNAD+ oxidoreductase (A-specific) | 6-methyl-trans-hept-2-enoyl-ACP + proton + Nicotinamide adenine dinucleotide - reduced => 6-methyl-heptanoyl-ACP + Nicotinamide adenine dinucleotide | cytoplasm | 1.3.1.9 | HICON_RS05865 | -
6-methyl-heptanoyl-ACPmalonyl-[acyl-carrier-protein] C-acyltransferase (decarboxylating) | 6-methyl-heptanoyl-ACP + proton + Malonyl-[acyl-carrier protein] => 8-methyl-3-oxo-nonanoyl-ACP + acyl carrier protein + Carbon dioxide | cytoplasm | 2.3.1.41 | unknown gene and HICON_RS05590 | -
8-methyl-3-oxo-nonanoyl-ACPNADP+ oxidoreductase | 8-methyl-3-oxo-nonanoyl-ACP + proton + Nicotinamide adenine dinucleotide phosphate - reduced <=> 8-methyl-3-hydroxy-nonanoyl-ACP + Nicotinamide adenine dinucleotide phosphate | cytoplasm | 1.1.1.100 | HICON_RS05600 | -
8-methyl-trans-non-2-enoyl-ACPNAD+ oxidoreductase (A-specific) | 8-methyl-trans-non-2-enoyl-ACP + proton + Nicotinamide adenine dinucleotide - reduced => 8-methyl-nonanoyl-ACP + Nicotinamide adenine dinucleotide | cytoplasm | 1.3.1.9 | HICON_RS05865 | -
8-methyl-nonanoyl-ACPmalonyl-[acyl-carrier-protein] C-acyltransferase (decarboxylating) | 8-methyl-nonanoyl-ACP + proton + Malonyl-[acyl-carrier protein] => 10-methyl-3-oxo-undecanoyl-ACP + acyl carrier protein + Carbon dioxide | cytoplasm | 2.3.1.41 | unknown gene and HICON_RS05590 | -
10-methyl-3-oxo-undecanoyl-ACPNADP+ oxidoreductase | 10-methyl-3-oxo-undecanoyl-ACP + proton + Nicotinamide adenine dinucleotide phosphate - reduced <=> 10-methyl-3-hydroxy-undecanoyl-ACP + Nicotinamide adenine dinucleotide phosphate | cytoplasm | 1.1.1.100 | HICON_RS05600 | -
Fatty-Acid- Coenzyme A Ligase (Tetradecanoate) | ATP + Coenzyme A + tetradecanoate (n-C14:0) => AMP + Diphosphate + Tetradecanoyl-CoA (n-C14:0CoA) | cytoplasm | 6.2.1.3 | HICON_RS04030 or HICON_RS00010 | -
C160 Fatty Acid Activation | ATP + Coenzyme A + Hexadecanoate (n-C16:0) => AMP + Palmitoyl-CoA (n-C16:0CoA) + Diphosphate | cytoplasm | 6.2.1.3 | HICON_RS04030 or HICON_RS00010 | -
Fatty-Acid- Coenzyme A Ligase (Hexadecenoate) | ATP + Coenzyme A + Hexadecenoate (n-C16:1) <=> AMP + Hexadecenoyl-CoA (n-C16:1CoA) + Diphosphate | cytoplasm | - | HICON_RS04030 or HICON_RS00010 | -
C180 Fatty Acid Activation | ATP + Coenzyme A + octadecanoate (n-C18:0) => AMP + Diphosphate + Stearoyl-CoA (n-C18:0CoA) | cytoplasm | 6.2.1.3 | HICON_RS00010 or HICON_RS04030 | -
C181 Fatty Acid Activation | ATP + Coenzyme A + octadecenoate (n-C18:1) => AMP + Octadecenoyl-CoA (n-C18:1CoA) + Diphosphate | cytoplasm | 6.2.1.3 | HICON_RS00010 or HICON_RS04030 | -
fatty-acid--CoA ligase (ANTEISO15) | ATP + Coenzyme A + Fatty acid (Anteiso-C15:0) <=> fa4coa,Anteiso-C15:0 CoA Anteisopentadecanoyl-CoA + AMP + Diphosphate | cytoplasm | 6.2.1.3 | HICON_RS04030 or HICON_RS00010 | -
fatty-acid--CoA ligase (ANTEISO17) | ATP + Coenzyme A + Fatty acid (Anteiso-C17:0) <=> fa12coa,Anteiso-C17:0 CoA Anteisoheptadecanoyl-CoA + AMP + Diphosphate | cytoplasm | 6.2.1.3 | HICON_RS04030 or HICON_RS00010 | -
fatty-acid--CoA ligase (ISO14) | ATP + Coenzyme A + Fatty acid (Iso-C14:0) <=> AMP + fa1coa,Iso-C14:0 CoA Isotetradecanoyl-CoA + Diphosphate | cytoplasm | 6.2.1.3 | HICON_RS00010 or HICON_RS04030 | -
fatty-acid--CoA ligase (ISO15) | ATP + Coenzyme A + Fatty acid (Iso-C15:0) <=> AMP + fa3coa,Iso-C15:0 CoA Isopentadecanoyl-CoA + Diphosphate | cytoplasm | 6.2.1.3 | HICON_RS00010 or HICON_RS04030 | -
fatty-acid--CoA ligase (ISO16) | ATP + Coenzyme A + Fatty acid (iso-C16:0) <=> AMP + fa6coa,Iso-C16:0 CoA Isohexadecanoyl-CoA + Diphosphate | cytoplasm | 6.2.1.3 | HICON_RS04030 or HICON_RS00010 | -
fatty-acid--CoA ligase (ISO17) | ATP + Coenzyme A + Fatty acid (Iso-C17:0) <=> AMP + fa11coa, Iso-C17:0 CoA Isoheptadecanoyl-CoA + Diphosphate | cytoplasm | 6.2.1.3 | HICON_RS00010 or HICON_RS04030 | -
beta-ketoacyl-ACP synthase | Acetyl-ACP + proton + Malonyl-[acyl-carrier protein] => acyl carrier protein + Acetoacetyl-ACP + Carbon dioxide | cytoplasm | 2.3.1.41 | (HICON_RS05590 and unknown gene) or HICON_RS07965 | -
3-oxoacyl-[acyl-carrier-protein] reductase (n-C4:0) | Acetoacetyl-ACP + proton + Nicotinamide adenine dinucleotide phosphate - reduced <=> (3R)-3-Hydroxyacyl-[acyl-carrier protein] + Nicotinamide adenine dinucleotide phosphate | cytoplasm | 1.1.1.100 | HICON_RS05600 | -
3-hydroxyacyl-[acyl-carrier-protein] dehydratase (n-C4:0) | (3R)-3-Hydroxyacyl-[acyl-carrier protein] => But-2-enoyl-[acyl-carrier protein] + Water | cytoplasm | 4.2.1.59 | - | -
enoyl-[acyl-carrier-protein] reductase (NADH) (n-C4:0) | But-2-enoyl-[acyl-carrier protein] + proton + Nicotinamide adenine dinucleotide - reduced => Butyryl-ACP (n-C4:0ACP) + Nicotinamide adenine dinucleotide | cytoplasm | 1.3.1.9 | HICON_RS05865 | -
3-oxoacyl-[acyl-carrier-protein] synthase (n-C6:0) | Butyryl-ACP (n-C4:0ACP) + proton + Malonyl-[acyl-carrier protein] => 3-Oxohexanoyl-[acyl-carrier protein] + acyl carrier protein + Carbon dioxide | cytoplasm | 2.3.1.41 | (unknown gene and HICON_RS05590) or HICON_RS07965 | -
3-oxoacyl-[acyl-carrier-protein] reductase (n-C6:0) | 3-Oxohexanoyl-[acyl-carrier protein] + proton + Nicotinamide adenine dinucleotide phosphate - reduced <=> (R)-3-Hydroxyhexanoyl-[acyl-carrier protein] + Nicotinamide adenine dinucleotide phosphate | cytoplasm | 1.1.1.100 | HICON_RS05600 | -
3-hydroxyacyl-[acyl-carrier-protein] dehydratase (n-C6:0) | (R)-3-Hydroxyhexanoyl-[acyl-carrier protein] => Water + trans-Hex-2-enoyl-[acyl-carrier protein] | cytoplasm | 4.2.1.59 | - | -
enoyl-[acyl-carrier-protein] reductase (NADH) (n-C6:0) | proton + Nicotinamide adenine dinucleotide - reduced + trans-Hex-2-enoyl-[acyl-carrier protein] => Hexanoyl-ACP (n-C6:0ACP) + Nicotinamide adenine dinucleotide | cytoplasm | 1.3.1.9 | HICON_RS05865 | -
3-oxoacyl-[acyl-carrier-protein] synthase (n-C8:0) | proton + Hexanoyl-ACP (n-C6:0ACP) + Malonyl-[acyl-carrier protein] => 3-Oxooctanoyl-[acyl-carrier protein] + acyl carrier protein + Carbon dioxide | cytoplasm | 2.3.1.41 | (unknown gene and HICON_RS05590) or HICON_RS07965 | -
3-oxoacyl-[acyl-carrier-protein] reductase (n-C8:0) | 3-Oxooctanoyl-[acyl-carrier protein] + proton + Nicotinamide adenine dinucleotide phosphate - reduced <=> (R)-3-Hydroxyoctanoyl-[acyl-carrier protein] + Nicotinamide adenine dinucleotide phosphate | cytoplasm | 1.1.1.100 | HICON_RS05600 | -
3-hydroxyacyl-[acyl-carrier-protein] dehydratase (n-C8:0) | (R)-3-Hydroxyoctanoyl-[acyl-carrier protein] => Water + trans-Oct-2-enoyl-[acyl-carrier protein] | cytoplasm | 4.2.1.59 | - | -
enoyl-[acyl-carrier-protein] reductase (NADH) (n-C8:0) | proton + Nicotinamide adenine dinucleotide - reduced + trans-Oct-2-enoyl-[acyl-carrier protein] => Nicotinamide adenine dinucleotide + Octanoyl-ACP (n-C8:0ACP) | cytoplasm | 1.3.1.9 | HICON_RS05865 | -
3-oxoacyl-[acyl-carrier-protein] synthase (n-C10:0) | proton + Malonyl-[acyl-carrier protein] + Octanoyl-ACP (n-C8:0ACP) => 3-Oxodecanoyl-[acyl-carrier protein] + acyl carrier protein + Carbon dioxide | cytoplasm | 2.3.1.41 | (unknown gene and HICON_RS05590) or HICON_RS07965 | -
3-oxoacyl-[acyl-carrier-protein] reductase (n-C10:0) | 3-Oxodecanoyl-[acyl-carrier protein] + proton + Nicotinamide adenine dinucleotide phosphate - reduced <=> (R)-3-Hydroxydecanoyl-[acyl-carrier protein] + Nicotinamide adenine dinucleotide phosphate | cytoplasm | 1.1.1.100 | HICON_RS05600 | -
3-hydroxyacyl-[acyl-carrier-protein] dehydratase (n-C10:0) | (R)-3-Hydroxydecanoyl-[acyl-carrier protein] => Water + trans-Dec-2-enoyl-[acyl-carrier protein] | cytoplasm | 4.2.1.59 | - | -
enoyl-[acyl-carrier-protein] reductase (NADH) (n-C10:0) | proton + Nicotinamide adenine dinucleotide - reduced + trans-Dec-2-enoyl-[acyl-carrier protein] => Decanoyl-ACP (n-C10:0ACP) + Nicotinamide adenine dinucleotide | cytoplasm | 1.3.1.9 | HICON_RS05865 | -
3-oxoacyl-[acyl-carrier-protein] synthase (n-C12:0) | Decanoyl-ACP (n-C10:0ACP) + proton + Malonyl-[acyl-carrier protein] => 3-Oxododecanoyl-[acyl-carrier protein] + acyl carrier protein + Carbon dioxide | cytoplasm | 2.3.1.41 | (unknown gene and HICON_RS05590) or HICON_RS07965 | -
3-oxoacyl-[acyl-carrier-protein] reductase (n-C12:0) | 3-Oxododecanoyl-[acyl-carrier protein] + proton + Nicotinamide adenine dinucleotide phosphate - reduced <=> (R)-3-Hydroxydodecanoyl-[acyl-carrier protein] + Nicotinamide adenine dinucleotide phosphate | cytoplasm | 1.1.1.100 | HICON_RS05600 | -
3-hydroxyacyl-[acyl-carrier-protein] dehydratase (n-C12:0) | (R)-3-Hydroxydodecanoyl-[acyl-carrier protein] => Water + trans-Dodec-2-enoyl-[acyl-carrier protein] | cytoplasm | 4.2.1.59 | - | -
enoyl-[acyl-carrier-protein] reductase (NADH) (n-C12:0) | proton + Nicotinamide adenine dinucleotide - reduced + trans-Dodec-2-enoyl-[acyl-carrier protein] => Dodecanoyl-ACP (n-C12:0ACP) + Nicotinamide adenine dinucleotide | cytoplasm | 1.3.1.9 | HICON_RS05865 | -
3-oxoacyl-[acyl-carrier-protein] synthase (n-C14:0) | Dodecanoyl-ACP (n-C12:0ACP) + proton + Malonyl-[acyl-carrier protein] => 3-Oxotetradecanoyl-[acyl-carrier protein] + acyl carrier protein + Carbon dioxide | cytoplasm | 2.3.1.41 | (unknown gene and HICON_RS05590) or HICON_RS07965 | -
3-oxoacyl-[acyl-carrier-protein] reductase (n-C14:0) | 3-Oxotetradecanoyl-[acyl-carrier protein] + proton + Nicotinamide adenine dinucleotide phosphate - reduced <=> (R)-3-Hydroxytetradecanoyl-[acyl-carrier protein] + Nicotinamide adenine dinucleotide phosphate | cytoplasm | 1.1.1.100 | HICON_RS05600 | -
3-hydroxyacyl-[acyl-carrier-protein] dehydratase (n-C14:0) | (R)-3-Hydroxytetradecanoyl-[acyl-carrier protein] => Water + trans-Tetradec-2-enoyl-[acyl-carrier protein] | cytoplasm | 4.2.1.59 | - | -
enoyl-[acyl-carrier-protein] reductase (NADH) (n-C14:0) | proton + Nicotinamide adenine dinucleotide - reduced + trans-Tetradec-2-enoyl-[acyl-carrier protein] => Myristoyl-ACP (n-C14:0ACP) + Nicotinamide adenine dinucleotide | cytoplasm | 1.3.1.9 | HICON_RS05865 | -
3-oxoacyl-[acyl-carrier-protein] synthase (n-C16:0) | proton + Malonyl-[acyl-carrier protein] + Myristoyl-ACP (n-C14:0ACP) => 3-Oxohexadecanoyl-[acyl-carrier protein] + acyl carrier protein + Carbon dioxide | cytoplasm | 2.3.1.41 | (unknown gene and HICON_RS05590) or HICON_RS07965 | -
3-oxoacyl-[acyl-carrier-protein] reductase (n-C16:0) | 3-Oxohexadecanoyl-[acyl-carrier protein] + proton + Nicotinamide adenine dinucleotide phosphate - reduced <=> R-3-hydroxypalmitoyl-[acyl-carrier protein] + Nicotinamide adenine dinucleotide phosphate | cytoplasm | 1.1.1.100 | HICON_RS05600 | -
3-hydroxyacyl-[acyl-carrier-protein] dehydratase (n-C16:0) | R-3-hydroxypalmitoyl-[acyl-carrier protein] => Water + trans-Hexadec-2-enoyl-[acyl-carrier protein] | cytoplasm | 4.2.1.59 | - | -
enoyl-[acyl-carrier-protein] reductase (NADH) (n-C16:0) | proton + Nicotinamide adenine dinucleotide - reduced + trans-Hexadec-2-enoyl-[acyl-carrier protein] => Nicotinamide adenine dinucleotide + Palmitoyl-ACP (n-C16:0ACP) | cytoplasm | 1.3.1.9 | HICON_RS05865 | -
3-oxoacyl-[acyl-carrier-protein] synthase (n-C18:0) | proton + Malonyl-[acyl-carrier protein] + Palmitoyl-ACP (n-C16:0ACP) => 3-Oxooctadecanoyl-[acyl-carrier protein] + acyl carrier protein + Carbon dioxide | cytoplasm | 2.3.1.41 | unknown gene and HICON_RS05590 | -
3-oxoacyl-[acyl-carrier-protein] reductase (n-C18:0) | 3-Oxooctadecanoyl-[acyl-carrier protein] + proton + Nicotinamide adenine dinucleotide phosphate - reduced <=> (R)-3-Hydroxyoctadecanoyl-[acyl-carrier protein] + Nicotinamide adenine dinucleotide phosphate | cytoplasm | 1.1.1.100 | HICON_RS05600 | -
3-hydroxyacyl-[acyl-carrier-protein] dehydratase (n-C18:0) | (R)-3-Hydroxyoctadecanoyl-[acyl-carrier protein] => Water + trans-octadec-2-enoyl-[acyl-carrier protein] | cytoplasm | 4.2.1.59 | - | -
enoyl-[acyl-carrier-protein] reductase (NADH) (n-C18:0) | proton + Nicotinamide adenine dinucleotide - reduced + trans-octadec-2-enoyl-[acyl-carrier protein] => Nicotinamide adenine dinucleotide + Octadecanoyl-ACP (n-C18:0ACP) | cytoplasm | 1.3.1.9 | HICON_RS05865 | -

Genes: HICON_RS05600, HICON_RS05590, HICON_RS07965, HICON_RS05865, HICON_RS04030, HICON_RS00010

Subsystem: Fatty acid synthesis